AGORA2 Leuconostoc mesenteroides subsp mesenteroides J18: N-glycan degradation
Organism: Leuconostoc mesenteroides subsp mesenteroides J18
6 reactions and 10 genes.
Reactions are grouped by the subsystem they have in other AGORA2 strains.

1. CMP-N-acetylneuraminate:alpha-N-acetylneuraminyl-2,3-beta-D-galactoside alpha-2,8-N-acetylneuraminyltransferase
   CMP-N-acetyl-beta-neuraminate(2-) + alpha-N-acetylneuraminosyl-(2->3)-beta-D-galactosyl-(1->4)-beta-D-glucosylceramide(1-) ⇌ CMP + GD3 + H+  (cytoplasm)
   Genes: MI1_RS07340

2. CMP-N-acetylneuraminate:alpha-N-acetylneuraminyl-2,3-beta-D-galactoside alpha-2,8-N-acetylneuraminyltransferase
   alpha-N-Acetylneuraminyl-2,3-beta-D-galactosyl-R + CMP-N-acetyl-beta-neuraminate(2-) ⇌ alpha-N-Acetylneuraminyl-2,8-alpha-N-acetylneuraminyl-2,3-beta-D- galactosyl-R + CMP + H+  (cytoplasm)
   Genes: MI1_RS07340

3. Acylneuraminyl hydrolase
   N-acetylneuraminate + GT1b ⇌ GQ1 + H2O  (cytoplasm)
   Genes: MI1_RS04375 or MI1_RS04605 or WP_014324676.1 or WP_014324592.1 or MI1_RS04235

4. Acylneuraminyl hydrolase
   N-acetylneuraminate + D-galactosyl-N-acylsphingosine + H+ ⇌ N-Acetylneuraminyl-Galactosylceramide + H2O  (cytoplasm)
   Genes: MI1_RS04235 or WP_014324592.1 or MI1_RS04605 or WP_014324676.1 or MI1_RS04375

5. D-Galactosyl-N-acetyl-D-galactosaminyl-(N-acetylneuraminyl)-D- galactosyl-D-glucosylceramide galactohydrolase
   ganglioside GM1 + H2O ⇌ N-Acetyl-D-galactosaminyl-1,4-beta-N-acetylneuraminyl-2,3-alpha-D- galactosyl-1,4-beta-D-glucosylceramide + D-Galactose  (cytoplasm)
   Genes: WP_014324590.1 or MI1_RS04100 or MI1_RS05885

6. Galactosylglycerol galactohydrolase
   Galactosylglycerol + H2O ⇌ D-Galactose + Glycerol  (cytoplasm)
   Genes: WP_014324237.1

Genes: MI1_RS07340, MI1_RS04375, MI1_RS04605, WP_014324676.1, WP_014324592.1, MI1_RS04235, WP_014324590.1, MI1_RS04100, MI1_RS05885, WP_014324237.1